GCA_000156175.1 (dienerlab/2026_strain_course): glutaminyl-tRNAgln biosynthesis via transamidation
Organism: an organism or community that the file does not name
5 reactions and 2 genes.

reaction | equation | compartment | EC | gene rule | PMID
L-Glutamine amidohydrolase | H2O + L-Glutamine -> NH3 + L-Glutamate | cytosol | 3.5.1.38, 3.5.1.1 | GG692710_1_882 | -
L-Glutamate:tRNA(Glu) ligase (AMP-forming) | ATP + L-Glutamate + tRNA-Glu -> PPi + H+ + AMP + L-Glutamyl-tRNA-Glu | cytosol | 6.1.1.17 | GG692710_1_492 | -
L-Asparagine amidohydrolase | H2O + L-Asparagine -> NH3 + L-Aspartate | cytosol | 3.5.1.38, 3.5.1.1 | GG692710_1_882 | -
L-Aspartate ammonia-lyase | L-Aspartate -> NH3 + Fumarate | cytosol | 3.5.1.38, 3.5.1.1 | GG692710_1_882 | -
D-Glutamine amidohydrolase | H2O + D-Glutamine -> NH3 + D-Glutamate | cytosol | 3.5.1.38, 3.5.1.1 | GG692710_1_882 | -

Genes: GG692710_1_882, GG692710_1_492